One subsystem of AGORA2 Staphylococcus aureus subsp aureus 55 2053, a genome-scale metabolic model of Staphylococcus aureus subsp aureus 55 2053, version 2.01: 6 reactions and 10 genes.

reaction | equation | compartment | EC | gene rule | PMID
Formate Dehydrogenase | Formate + NAD+ → CO2 + NADH | cytosol | 1.2.1.2 | SAAG_RS11725 or SAAG_RS00625 or SAAG_RS11570 | -
glu-L[c]:ferredoxin oxidoreductase (transaminating) | Oxidized ferredoxin + 2 L-glutamate ⇌ 2-Oxoglutarate + Reduced ferredoxin + L-glutamine | cytosol | 1.4.7.1 | SAAG_RS12570 | -
Glyoxylate Oxidase | glyoxylate + H2O + NAD+ → 2 H+ + NADH + oxalate(2-) | cytosol | - | SAAG_RS09720 or SAAG_RS10750 | -
Glycolate dehydrogenase (NAD) | glyoxylate + H+ + NADH → glycolate + NAD+ | cytosol | 1.1.1.26 | (SAAG_RS11700 or SAAG_RS03900) and (SAAG_RS03900 or SAAG_RS11700) | -
Glycolate Dehydrogenase (NADP) | glyoxylate + H+ + NADPH → glycolate + NADP+ | cytosol | 1.1.1.79 | (SAAG_RS11700 or SAAG_RS03900) and (SAAG_RS03900 or SAAG_RS11700) | -
Phosphoglycolate Phosphatase | 2-phosphonatoglycolate(3-) + H2O → glycolate + phosphate | cytosol | 3.1.3.18 | SAAG_RS11780 or SAAG_RS02680 | -

Genes: SAAG_RS11725, SAAG_RS00625, SAAG_RS11570, SAAG_RS12570, SAAG_RS09720, SAAG_RS10750, SAAG_RS11700, SAAG_RS03900, SAAG_RS11780, SAAG_RS02680

Subsystem: Glyoxylate and dicarboxylate metabolism